Starch and sucrose metabolism in Lactobacillus acidophilus
Subsystem of Lactobacillus acidophilus strain LA1 (Tjmoutinho/Lactobacillus), a genome-scale metabolic model of Lactobacillus acidophilus. It holds 12 reactions and 12 genes.
The model file names no subsystems; reactions are grouped by the subsystem or pathway that their identifiers have in BiGG, VMH, KEGG or MetaCyc, so a group may be only a fragment of its pathway.

1. alpha,alpha-Trehalose:orthophosphate beta-D-glucosyltransferase (rxn01966_c), EC 2.4.1.64
   Phosphate + TRHL ⇌ D-Glucose + beta-D-Glucose 1-phosphate  (cytosol)
   Genes: 1579__SBML_DOTPSBML_DOT__peg_._1813

2. Maltose:phosphate 1-beta-D-glucosyltransferase (rxn01132_c), EC 2.4.1.8
   Phosphate + Maltose ⇌ D-Glucose + beta-D-Glucose 1-phosphate  (cytosol)
   Genes: 1579__SBML_DOTPSBML_DOT__peg_._1813

3. alpha,alpha-Trehalose-6-phosphate phosphoglucohydrolase (rxn00606_c), EC 3.2.1.122, 3.2.1.93
   H2O + Trehalose 6-phosphate ⇌ D-Glucose + D-glucose-6-phosphate  (cytosol)
   Genes: 1579__SBML_DOTPSBML_DOT__peg_._981

4. Maltodextrin glucosidase (maltotriose) (rxn05746_c), EC 2.4.1.8, 3.2.1.20
   H2O + Amylotriose ⇌ D-Glucose + Maltose  (cytosol)
   Genes: 1579__SBML_DOTPSBML_DOT__peg_._1815

5. maltose glucohydrolase (rxn00022_c), EC 3.2.1.20
   H2O + Maltose → 2 D-Glucose  (cytosol)
   Genes: 1579__SBML_DOTPSBML_DOT__peg_._1815 or 1579__SBML_DOTPSBML_DOT__peg_._140

6. beta-D-Glucose 1-phosphate 1,6-phosphomutase (rxn01967_c), EC 5.4.2.6
   beta-D-Glucose 1-phosphate ⇌ beta-D-Glucose 6-phosphate  (cytosol)
   Genes: 1579__SBML_DOTPSBML_DOT__peg_._1812 or 1579__SBML_DOTPSBML_DOT__peg_._1812

7. cellobiose glucohydrolase (rxn00020_c), EC 3.2.1.21
   H2O + CELB → 2 beta-D-Glucose  (cytosol)
   Genes: 1579__SBML_DOTPSBML_DOT__peg_._859

8. Maltose-6'-phosphate 6-phosphoglucohydrolase (rxn00607_c), EC 3.2.1.122
   H2O + maltose-6-phosphate → D-Glucose + D-glucose-6-phosphate  (cytosol)
   Genes: 1579__SBML_DOTPSBML_DOT__peg_._1634

9. cellobiose glucohydrolase (rxn00222_c), EC 3.2.1.21, 3.2.1.74
   H2O + CELB → 2 D-Glucose  (cytosol)
   Genes: 1579__SBML_DOTPSBML_DOT__peg_._859

10. sucrose:phosphate alpha-D-glucosyltransferase (rxn00577_c), EC 2.4.1.7
   Phosphate + Sucrose ⇌ D-Fructose + Glucose-1-phosphate  (cytosol)
   Genes: 1579__SBML_DOTPSBML_DOT__peg_._1392 or 1579__SBML_DOTPSBML_DOT__peg_._491

11. ATP:alpha-D-glucose-1-phosphate adenylyltransferase (rxn00695_c), EC 2.7.7.27
   ATP + Glucose-1-phosphate ⇌ PPi + ADPglucose  (cytosol)
   Genes: 1579__SBML_DOTPSBML_DOT__peg_._660 and 1579__SBML_DOTPSBML_DOT__peg_._661

12. 3-phospho-D-glyceroyl-phosphate:alpha-D-glucose-1-phosphate 6-phosphotransferase (rxn01215_c), EC 2.7.1.106
   H+ + Glucose-1-phosphate + 1,3-Bisphospho-D-glycerate ⇌ 3-Phosphoglycerate + alpha-D-glucose-1,6-biphosphate  (cytosol)
   Genes: 1579__SBML_DOTPSBML_DOT__peg_._926